pyruvate fermentation to isobutanol (engineered) in an organism or community that the file does not name
Subsystem of C_beijerinckii_791 (DriesClose/Validation-PaRMMoSaHN), a genome-scale metabolic model of an organism or community that the file does not name. It holds 36 reactions and 19 genes.

reaction | equation | compartment | EC | gene rule | PMID
rxn00543_c0: Ethanol:NAD+ oxidoreductase | NAD + Ethanol <-> H+ + NADH + Acetaldehyde | cytosol | 1.1.1.1 | HFBJIN_01535 or HFBJIN_08115 | -
rxn00763_c0: Glycerol:NAD+ oxidoreductase | NAD + Glycerol <-> H+ + NADH + D-Glyceraldehyde | cytosol | 1.1.1.1 | HFBJIN_01535 or HFBJIN_08115 or HFBJIN_18060 or HFBJIN_19080 | -
rxn01530_c0: Retinol:NAD+ oxidoreductase | NAD + Retinol <-> H+ + NADH + Retinal | cytosol | 1.1.1.1 | HFBJIN_01535 or HFBJIN_08115 or HFBJIN_17920 | -
rxn01710_c0: Propane-1,3-diol:NAD+ 1-oxidoreductase | H+ + NADH + Propanal <-> NAD + Optal | cytosol | 1.1.1.1 | HFBJIN_01535 or HFBJIN_08115 or HFBJIN_08875 or HFBJIN_10030 or HFBJIN_11365 or HFBJIN_12605 or HFBJIN_22385 or HFBJIN_23140 | -
rxn01902_c0: Phenylethylalcohol:NAD+ oxidoreductase | NAD + 2-phenylethanol <-> H+ + NADH + alpha-Tolualdehyde | cytosol | 1.1.1.1 | HFBJIN_01535 or HFBJIN_08115 | -
rxn02996_c0: 4-Hydroxyphenylethanol:NAD+ oxidoreductase | NAD + Tyrosol <-> H+ + NADH + 4-Hydroxyphenylacetaldehyde | cytosol | 1.1.1.1 | HFBJIN_01535 or HFBJIN_08115 | -
rxn03282_c0: rxn03282 | NAD + 5beta-Cholestane-3alpha,7alpha,26-triol <-> H+ + NADH + 3alpha,7alpha-Dihydroxy-5beta-cholestan-26-al | cytosol | 1.1.1.1 | HFBJIN_01535 or HFBJIN_08115 | -
rxn03333_c0: 3,4-Dihydroxyphenylethyleneglycol:NAD+ oxidoreductase | NAD + 3,4-Dihydroxyphenylethyleneglycol <-> H+ + NADH + 3,4-Dihydroxymandelaldehyde | cytosol | 1.1.1.1 | HFBJIN_01535 or HFBJIN_08115 | -
rxn03955_c0: 3-Methylbutanol:NAD(P) oxidoreductase | NAD + Isoamyl alcohol <-> H+ + NADH + 3-Methylbutanal | cytosol | 1.1.1.1 | HFBJIN_01535 or HFBJIN_08115 | -
rxn04726_c0: 1-hydroxymethylnaphthalene:NAD+ oxidoreductase | NAD + 1-Naphthalenemethanol <-> H+ + NADH + 1-Naphthaldehyde | cytosol | 1.1.1.1 | HFBJIN_01535 or HFBJIN_08115 | -
rxn04736_c0: (2-naphthyl)methanol:NAD+ oxidoreductase | NAD + (2-Naphthyl)methanol <-> H+ + NADH + 2-Naphthaldehyde | cytosol | 1.1.1.1 | HFBJIN_01535 or HFBJIN_08115 | -
rxn04908_c0: Trichloroethanol:NAD+ oxidoreductase | H+ + NADH + Chloral hydrate -> H2O + NAD + Trichloroethanol | cytosol | 1.1.1.1 | HFBJIN_01535 or HFBJIN_08115 | -
rxn11809_c0: alcophosphamide:NAD+ oxidoreductase | H+ + NADH + Aldophosphamide <-> NAD + Alcophosphamide | cytosol | 1.1.1.1 | HFBJIN_01535 or HFBJIN_08115 | -
rxn11834_c0: 2-phenyl-1,3-propanediol monocarbamate:NAD+ oxidoreductase | NAD + 2-Phenyl-1,3-propanediol monocarbamate <-> H+ + NADH + 3-Carbamoyl-2-phenylpropionaldehyde | cytosol | 1.1.1.1 | HFBJIN_01535 or HFBJIN_08115 | -
rxn11838_c0: 4-hydroxy-5-phenyltetrahydro-1,3-oxazin-2-one:NAD+ oxidoreductase | NAD + 4-Hydroxy-5-phenyltetrahydro-1,3-oxazin-2-one <-> H+ + NADH + 5-Phenyl-1,3-oxazinane-2,4-dione | cytosol | 1.1.1.1 | HFBJIN_01535 or HFBJIN_08115 | -
rxn14054_c0: trans-3-Chloro-2-propene-1-ol:NAD+ oxidoreductase | NAD + trans-3-Chloro-2-propene-1-ol <-> H+ + NADH + 3-Chloroallyl aldehyde | cytosol | 1.1.1.1 | HFBJIN_01535 or HFBJIN_08115 | -
rxn14089_c0: cis-3-Chloro-2-propene-1-ol:NAD+ oxidoreductase | NAD + cis-3-Chloro-2-propene-1-ol <-> H+ + NADH + cis-3-Chloroallyl aldehyde | cytosol | 1.1.1.1 | HFBJIN_01535 or HFBJIN_08115 | -
rxn15466_c0: (R)-2,3-Dihydroxy-3-methylbutanoate:NADP+ oxidoreductase (isomerizing) | NADP + (2R)-2,3-dihydroxy-3-methylbutanoate <-> H+ + NADPH + (2S)-2-hydroxy-2-methyl-3-oxobutanoate | cytosol | 1.1.1.86, 1.1.1.89 | HFBJIN_01285 | -
rxn15491_c0: (S)-2-Acetolactate pyruvate-lyase (carboxylating) | TPP + (2S)-2-hydroxy-2-methyl-3-oxobutanoate <-> Pyruvate + 2-Hydroxyethyl-ThPP | cytosol | 2.2.1.6, 4.1.3.18 | HFBJIN_01255 and (HFBJIN_01280 or HFBJIN_13655 or HFBJIN_14085 or HFBJIN_14845) | -
rxn00003_c0: pyruvate:pyruvate acetaldehydetransferase (decarboxylating) | H+ + 2 Pyruvate -> CO2 + ALCTT | cytosol | 2.2.1.6, 4.1.3.18 | HFBJIN_01255 and (HFBJIN_01280 or HFBJIN_13655 or HFBJIN_14085 or HFBJIN_14845) | -
rxn02185_c0: 2-Acetolactate pyruvate-lyase (carboxylating) | ALCTT + TPP <-> Pyruvate + 2-Hydroxyethyl-ThPP | cytosol | 2.2.1.6, 4.1.3.18 | HFBJIN_01255 and (HFBJIN_01280 or HFBJIN_13655 or HFBJIN_14085 or HFBJIN_14845) | -
rxn00011_c0: pyruvate:thiamin diphosphate acetaldehydetransferase (decarboxylating) | H+ + Pyruvate + TPP -> CO2 + 2-Hydroxyethyl-ThPP | cytosol | 2.2.1.6, 4.1.3.18 | HFBJIN_01255 and (HFBJIN_01280 or HFBJIN_13655 or HFBJIN_14085 or HFBJIN_14845) | -
rxn03194_c0: (S)-2-Aceto-2-hydroxybutanoate pyruvate-lyase (carboxylating) | 2-Hydroxyethyl-ThPP + 2-Oxobutyrate <-> TPP + 2-Aceto-2-hydroxybutanoate | cytosol | 2.2.1.6, 4.1.3.18 | HFBJIN_01255 and (HFBJIN_01280 or HFBJIN_13655 or HFBJIN_14085 or HFBJIN_14845) | -
rxn03436_c0: (S)-2-Aceto-2-hydroxybutanoate:NADP+ oxidoreductase (isomerizing) | 2-Aceto-2-hydroxybutanoate <-> (R)-3-Hydroxy-3-methyl-2-oxopentanoate | cytosol | 1.1.1.86, 1.1.1.89 | HFBJIN_01285 | -
rxn03435_c0: (R)-2,3-Dihydroxy-3-methylpentanoate:NADP+ oxidoreductase (isomerizing) | NADP + 2,3-Dihydroxy-3-methylvalerate <-> H+ + NADPH + (R)-3-Hydroxy-3-methyl-2-oxopentanoate | cytosol | 1.1.1.86, 1.1.1.89 | HFBJIN_01285 | -
rxn08764_c0: ketol-acid reductoisomerase (2-Acetolactate) | H+ + NADPH + 2-Aceto-2-hydroxybutanoate <-> NADP + 2,3-Dihydroxy-3-methylvalerate | cytosol | 1.1.1.86, 1.1.1.89 | HFBJIN_01285 | -
rxn03437_c0: (R)-2,3-Dihydroxy-3-methylpentanoate hydro-lyase | 2,3-Dihydroxy-3-methylvalerate -> H2O + 3MOP | cytosol | 4.2.1.9 | HFBJIN_08160 or HFBJIN_20810 | -
rxn02748_c0: (3S)-3-Methyl-2-oxopentanoate carboxy-lyase | H+ + 3MOP -> CO2 + 2-Methylbutanal | cytosol | 4.1.1.72 | - | -
rxn09889_c0: dihydroxy-acid dehydratase (2,3-dihydroxy-3-methylpentanoate) | 2,3-Dihydroxy-3-methylvalerate -> H2O + (R)-2-Oxo-3-methylpentanoate | cytosol | 4.2.1.9 | HFBJIN_08160 or HFBJIN_20810 | -
rxn08043_c0: pyruvate:2-oxobutanoate acetaldehydetransferase (decarboxylating) | H+ + Pyruvate + 2-Oxobutyrate -> CO2 + 2-Aceto-2-hydroxybutanoate | cytosol | 2.2.1.6, 4.1.3.18 | HFBJIN_01255 and (HFBJIN_01280 or HFBJIN_13655 or HFBJIN_14085 or HFBJIN_14845) | -
rxn15021_c0: pyruvate:pyruvate acetaldehydetransferase (decarboxylating) | H+ + 2 Pyruvate -> CO2 + (2S)-2-hydroxy-2-methyl-3-oxobutanoate | cytosol | 2.2.1.6, 4.1.3.18 | HFBJIN_01255 and (HFBJIN_01280 or HFBJIN_13655 or HFBJIN_14085 or HFBJIN_14845) | -
rxn15511_c0: (S)-2-Acetolactate methylmutase | (2S)-2-hydroxy-2-methyl-3-oxobutanoate <-> 2-Oxo-3-hydroxyisovalerate | cytosol | 1.1.1.86, 1.1.1.89 | HFBJIN_01285 | -
rxn03068_c0: (R)-2,3-Dihydroxy-3-methylbutanoate:NADP+ oxidoreductase (isomerizing) | NADP + 2,3-Dihydroxy-isovalerate <-> H+ + NADPH + 2-Oxo-3-hydroxyisovalerate | cytosol | 1.1.1.86, 1.1.1.89 | HFBJIN_01285 | -
rxn02186_c0: 2,3-Dihydroxy-3-methylbutanoate:NADP+ oxidoreductase (isomerizing) | H+ + ALCTT + NADPH -> NADP + 2,3-Dihydroxy-isovalerate | cytosol | 1.1.1.86, 1.1.1.89 | HFBJIN_01285 | -
rxn00898_c0: 2,3-Dihydroxy-3-methylbutanoate hydro-lyase | 2,3-Dihydroxy-isovalerate -> H2O + 3-Methyl-2-oxobutanoate | cytosol | 4.2.1.9 | HFBJIN_08160 or HFBJIN_20810 | -
rxn15467_c0: (R)-2,3-Dihydroxy-3-methylbutanoate hydro-lyase | (2R)-2,3-dihydroxy-3-methylbutanoate -> H2O + 3-Methyl-2-oxobutanoate | cytosol | 4.2.1.9 | HFBJIN_08160 or HFBJIN_20810 | -